One subsystem of Sporosarcina_sp_MAG_01_testmultiplegenomes (TheMEMOLab/SalmonMicrobialGenomeAtlas_SMGA), a genome-scale metabolic model of an organism or community that the file does not name: 3 reactions and 2 genes.

1. 6, 7-Dihydropteridine Reductase, EC 1.5.1.34
   6,7-dihydrobiopterin + proton + Nicotinamide adenine dinucleotide - reduced => Nicotinamide adenine dinucleotide + 5,6,7,8-tetrahydrobiopterin  (cytosol)
   Genes: Sporosarcina_sp._MAG_01__testmultiplegenomes.RAST.CDS.787

2. GTP Cyclohydrolase I, EC 3.5.4.16
   GTP + Water => 7,8-dihydroneopterin 3-triphosphate(4-) + Formate + proton  (cytosol)
   Genes: Sporosarcina_sp._MAG_01__testmultiplegenomes.RAST.CDS.1784

3. NADPH:6, 7-Dihydropteridine Oxidoreductase Ec:1.5.1.34
   6,7-dihydrobiopterin + proton + Nicotinamide adenine dinucleotide phosphate - reduced => Nicotinamide adenine dinucleotide phosphate + 5,6,7,8-tetrahydrobiopterin  (cytosol)
   Genes: Sporosarcina_sp._MAG_01__testmultiplegenomes.RAST.CDS.787

Subsystem: Tetrahydrobiopterin metabolism